One subsystem of NL_bin_10_pep (JianfengLiu1/Biohydrogen_GEMs_iMeta), a genome-scale metabolic model of an organism or community that the file does not name: 19 reactions and 3 genes.
The model file names no subsystems; reactions are grouped by the subsystem or pathway that their identifiers have in BiGG, VMH, KEGG or MetaCyc, so a group may be only a fragment of its pathway.

reaction | equation | compartment | EC | gene rule | PMID
2-oxobutanoate transport via diffusion (extracellular to periplasm) | 2-Oxobutanoate [extracellular space] <=> 2-Oxobutanoate [periplasm] | several | - | NL_bin_10_GM000055 | -
3-methylbutanoic acid transport via diffusion (extracellular to periplasm) | 3-Methylbutanoic acid [extracellular space] <=> 3-Methylbutanoic acid [periplasm] | several | - | NL_bin_10_GM000055 | -
4-hydroxybenzaldehyde transport via diffusion (extracellular to periplasm) | 4-Hydroxybenzaldehyde [extracellular space] <=> 4-Hydroxybenzaldehyde [periplasm] | several | - | NL_bin_10_GM000055 | -
4-Hydroxybenzoate transport (extracellular) | 4-Hydroxybenzoate [extracellular space] <=> 4-Hydroxybenzoate [periplasm] | several | - | NL_bin_10_GM000055 | -
Adenosine transport via diffusion (extracellular to periplasm) | Adenosine [extracellular space] <=> Adenosine [periplasm] | several | - | - | -
Benzaldehyde transport via diffusion (Extra-organism to periplasm) | Benzaldehyde [periplasm] <=> Benzaldehyde [extracellular space] | several | - | NL_bin_10_GM000055 | -
Benzoate transport via diffusion (extracellular to periplasm) | Benzoate [extracellular space] <=> Benzoate [periplasm] | several | - | NL_bin_10_GM000055 | -
Chloramphenicol transport via TolC system | Chloramphenicol [periplasm] + H+ [periplasm] => Chloramphenicol [extracellular space] + H+ [cytosol] | several | - | NL_bin_10_GM000795 or NL_bin_10_GM001754 | -
Co transport via diffusion (extracellular to periplasm) | Carbon monoxide [extracellular space] <=> Carbon monoxide [periplasm] | several | - | none (spontaneous) | -
Cromate transport via diffusion (extracellular to periplasm) | Chromate [extracellular space] <=> Chromate [periplasm] | several | - | NL_bin_10_GM000055 | -
Guanine transport via diffusion (extracellular to periplasm) | Guanine [extracellular space] <=> Guanine [periplasm] | several | - | NL_bin_10_GM000055 | -
Cytosine transport in via diffusion | 5-Methylcytosine [extracellular space] <=> 5-Methylcytosine [periplasm] | several | - | - | -
Oxalate:Formate antiporter (extracellular to periplasm) | Oxalate [extracellular space] <=> Oxalate [periplasm] | several | - | NL_bin_10_GM000055 | -
Propanol transport via diffusion (extracellular to periplasm) | 1-Propanol [extracellular space] <=> 1-Propanol [periplasm] | several | - | NL_bin_10_GM000055 | -
R 3 Hydroxy acid transport diffusion C120  extracellular to periplasm | 3 Hydroxydodecanoic acid [periplasm] <=> 3 Hydroxydodecanoic acid [extracellular space] | several | - | - | -
Toluene  outer membrane porin transport | Toluene [extracellular space] <=> Toluene [periplasm] | several | - | NL_bin_10_GM000055 | -
Uridine transport via diffusion (extracellular to periplasm) | Uridine [extracellular space] <=> Uridine [periplasm] | several | - | - | -
Novobiocin transport via diffusion (extracellular to periplasm) | Novobiocin [extracellular space] <=> Novobiocin [periplasm] | several | - | none (spontaneous) | -
Novobiocin transport via TolC system | H+ [periplasm] + Novobiocin [periplasm] => H+ [cytosol] + Novobiocin [extracellular space] | several | - | NL_bin_10_GM001754 | -

Subsystem: Transport, Outer Membrane